Lactobacillus plantarum strain Nizo2258 (Tjmoutinho/Lactobacillus): Reactions with no subsystem (part 2 of 2)
Organism: Lactiplantibacillus plantarum
280 reactions and 243 genes.

reaction | equation | compartment | EC | gene rule | PMID
rxn05373_c: 10-methyl-3-hydroxy-dodecanoyl-ACP hydro-lyase | 10-methyl-3-hydroxy-dodecanoyl-ACP => H2O + 10-methyl-trans-dodec-2-enoyl-ACP | cytosol | 4.2.1.0 | - | -
rxn05436_c: 10-methyl-trans-dodec-2-enoyl-ACP:NAD+ oxidoreductase (A-specific) | NADH + H+ + 10-methyl-trans-dodec-2-enoyl-ACP => NAD + 10-methyl-dodecanoyl-ACP | cytosol | 1.3.1.0 | 1590_._233_._peg_._1663 | -
rxn05375_c: 10-methyl-dodecanoyl-ACP:malonyl-[acyl-carrier-protein] C-acyltransferase (decarboxylating) | Malonyl-acyl-carrierprotein- + 10-methyl-dodecanoyl-ACP => CO2 + ACP + 12-methyl-3-oxo-tetra-decanoyl-ACP | cytosol | 2.3.1.0 | (1590_._233_._peg_._1476 or 1590_._233_._peg_._1673) and 1590_._233_._peg_._1669 | -
rxn05376_c: 12-methyl-3-oxo-tetra-decanoyl-ACP:NADP+ oxidoreductase | NADPH + H+ + 12-methyl-3-oxo-tetra-decanoyl-ACP => NADP + 12-methyl-3-hydroxy-tetra-decanoyl-ACP | cytosol | 1.1.1.0 | - | -
rxn05377_c: 12-methyl-3-hydroxy-tetra-decanoyl-ACP hydro-lyase | 12-methyl-3-hydroxy-tetra-decanoyl-ACP => H2O + 12-methyl-trans-tetra-dec-2-enoyl-ACP | cytosol | 4.2.1.0 | - | -
rxn05437_c: 12-methyl-trans-tetra-dec-2-enoyl-ACP:NAD+ oxidoreductase (A-specific) | NADH + H+ + 12-methyl-trans-tetra-dec-2-enoyl-ACP => NAD + 12-methyl-tetra-decanoyl-ACP | cytosol | 1.3.1.0 | 1590_._233_._peg_._1663 | -
rxn05379_c: 12-methyl-tetra-decanoyl-ACP:malonyl-[acyl-carrier-protein] C-acyltransferase (decarboxylating) | Malonyl-acyl-carrierprotein- + 12-methyl-tetra-decanoyl-ACP => CO2 + ACP + 14-methyl-3-oxo-hexa-decanoyl-ACP | cytosol | 2.3.1.0 | (1590_._233_._peg_._1476 or 1590_._233_._peg_._1673) and 1590_._233_._peg_._1669 | -
rxn05380_c: 14-methyl-3-oxo-hexa-decanoyl-ACP:NADP+ oxidoreductase | NADPH + H+ + 14-methyl-3-oxo-hexa-decanoyl-ACP => NADP + 14-methyl-3-hydroxy-hexa-decanoyl-ACP | cytosol | 1.1.1.0 | - | -
rxn05381_c: 14-methyl-3-hydroxy-hexa-decanoyl-ACP hydro-lyase | 14-methyl-3-hydroxy-hexa-decanoyl-ACP => H2O + 14-methyl-trans-hexa-dec-2-enoyl-ACP | cytosol | 4.2.1.0 | - | -
rxn05438_c: 14-methyl-trans-hexa-dec-2-enoyl-ACP:NAD+ oxidoreductase (A-specific) | NADH + H+ + 14-methyl-trans-hexa-dec-2-enoyl-ACP => NAD + 14-methyl-hexa-decanoyl-ACP | cytosol | 1.3.1.0 | 1590_._233_._peg_._1663 | -
rxn13783_c: DNA replication | => DNA replication | cytosol | - | 1590_._233_._peg_._1018 and 1590_._233_._peg_._1024 and 1590_._233_._peg_._1706 and 1590_._233_._peg_._1723 and 1590_._233_._peg_._1814 and 1590_._233_._peg_._2553 and 1590_._233_._peg_._2555 and 1590_._233_._peg_._2556 and 1590_._233_._peg_._2559 and 1590_._233_._peg_._2560 and 1590_._233_._peg_._2730 and 1590_._233_._peg_._2737 and 1590_._233_._peg_._2738 and 1590_._233_._peg_._2747 and 1590_._233_._peg_._2772 and 1590_._233_._peg_._2779 and 1590_._233_._peg_._2780 and 1590_._233_._peg_._3078 and 1590_._233_._peg_._651 | -
rxn03046_c: ATP:guanidinoethyyl-methyl-phosphate phosphotransferase | ATP + Guanidinoethyl methyl phosphate <=> ADP + H+ + N'-Phosphoguanidinoethyl methyl phosphate | cytosol | 2.7.3.7 | 1590_._233_._peg_._1142 | -
rxn00771_c: ATP:D-ribose-5-phosphate 1-phosphotransferase | ATP + H+ + ribose-5-phosphate <=> ADP + Ribose 1,5-bisphosphate | cytosol | 2.7.1.18 | 1590_._233_._peg_._186 | -
rxn10304_c: isopentadecanoyl-lipoteichoic acid synthesis (n=24), linked, glucose substituted | 24 UDP-glucose + Isopentadecanoyllipoteichoic acid (n=24), linked, unsubstituted <=> 24 UDP + Isopentadecanoyllipoteichoic acid (n=24), linked, glucose substituted | cytosol | 2.4.1.52 | 1590_._233_._peg_._2381 or 1590_._233_._peg_._576 or 1590_._233_._peg_._577 or 1590_._233_._peg_._578 | -
rxn10225_c: isohexadecanoyl-phosphatidate cytidylyltransferase | CTP + 1,2-diisohexadecanoyl-sn-glycerol 3-phosphate <=> PPi + H+ + CDP-1,2-diisohexadecanoylglycerol | cytosol | 2.7.7.41 | 1590_._233_._peg_._727 | -
rxn03463_c: rxn03463 | CMP-N-acetylneuraminate + GT1a <=> CMP + H+ + GQ1 | cytosol | 2.4.99.8 | 1590_._233_._peg_._1735 | -
rxn00816_c: Lactose galactohydrolase | H2O + LACT <=> D-Glucose + Galactose | cytosol | 3.2.1.108, 3.2.1.23 | 1590_._233_._peg_._517 or 1590_._233_._peg_._516 | -
rxn08934_c: Maltodextrin glucosidase (maltopentaose) | H2O + Maltopentaose <=> D-Glucose + Maltotetraose | cytosol | - | 1590_._233_._peg_._1597 or 1590_._233_._peg_._1600 or 1590_._233_._peg_._3184 | -
rxn08935_c: Maltodextrin glucosidase (maltohexaose) | H2O + Maltohexaose <=> D-Glucose + Maltopentaose | cytosol | - | 1590_._233_._peg_._1597 or 1590_._233_._peg_._1600 or 1590_._233_._peg_._3184 | -
rxn08933_c: Maltodextrin glucosidase (maltotetraose) | H2O + Maltotetraose <=> D-Glucose + Amylotriose | cytosol | - | 1590_._233_._peg_._1597 or 1590_._233_._peg_._1600 or 1590_._233_._peg_._3184 | -
rxn00223_c: D-glucose aldose-ketose-isomerase | D-Glucose <=> D-Fructose | cytosol | 5.3.1.5 | 1590_._233_._peg_._77 | -
rxn00547_c: ATP:D-fructose 6-phosphotransferase | ATP + D-Fructose <=> ADP + H+ + D-fructose-6-phosphate | cytosol | 2.7.1.1, 2.7.1.4 | 1590_._233_._peg_._1592 or 1590_._233_._peg_._875 | -
rxn00557_c: ITP:D-fructose-6-phosphate 1-phosphotransferase | ITP + D-fructose-6-phosphate <=> H+ + IDP + D-fructose-1,6-bisphosphate | cytosol | 2.7.1.11 | 1590_._233_._peg_._385 or 1590_._233_._peg_._593 | -
rxn00556_c: UTP:D-fructose-6-phosphate 1-phosphotransferase | UTP + D-fructose-6-phosphate <=> UDP + H+ + D-fructose-1,6-bisphosphate | cytosol | 2.7.1.11 | 1590_._233_._peg_._385 or 1590_._233_._peg_._593 | -
rxn04043_c: ADP:D-fructose-6-phosphate 1-phosphotransferase | ADP + D-fructose-6-phosphate <=> AMP + 2 H+ + D-fructose-1,6-bisphosphate | cytosol | 2.7.1.146 | 1590_._233_._peg_._2659 or 1590_._233_._peg_._300 | -
rxn00554_c: CTP:D-fructose-6-phosphate 1-phosphotransferase | CTP + D-fructose-6-phosphate <=> H+ + CDP + D-fructose-1,6-bisphosphate | cytosol | 2.7.1.11 | 1590_._233_._peg_._385 or 1590_._233_._peg_._593 | -
rxn00546_c: D-Mannitol-1-phosphate:NAD+ 5-oxidoreductase | NAD + D-mannitol-1-phosphate <=> NADH + H+ + D-fructose-6-phosphate | cytosol | 1.1.1.17 | 1590_._233_._peg_._1336 or 1590_._233_._peg_._1336 | -
rxn00559_c: D-mannose-6-phosphate aldose-ketose-isomerase | D-mannose-6-phosphate <=> D-fructose-6-phosphate | cytosol | 5.3.1.8 | 1590_._233_._peg_._183 | -
rxn00558_c: D-glucose-6-phosphate aldose-ketose-isomerase | D-glucose-6-phosphate <=> D-fructose-6-phosphate | cytosol | 5.3.1.9 | 1590_._233_._peg_._77 | -
rxn08936_c: Maltodextrin glucosidase (maltoheptaose) | H2O + Maltoheptaose <=> D-Glucose + Maltohexaose | cytosol | - | 1590_._233_._peg_._1597 or 1590_._233_._peg_._1600 or 1590_._233_._peg_._3184 | -
rxn05814_c: ATP:nucleoside-phosphate phosphotransferase | ATP + Nucleoside phosphate <=> ADP + NDP | cytosol | 2.7.4.4 | 1590_._233_._peg_._1726 | -
rxn10317_c: myristoyl-lipoteichoic acid synthesis (n=24), unlinked, D-alanine substituted | 24 ATP + 24 D-Alanine + Myristoyllipoteichoic acid (n=24), linked, unsubstituted => 24 PPi + 24 AMP + 50 H+ + Myristoyllipoteichoic acid (n=24), linked, D-alanine substituted | cytosol | - | 1590_._233_._peg_._757 | -
rxn00953_c: L-Serine hydro-lyase (adding homocysteine) | L-Serine + Homocysteine <=> H2O + Cystathionine | cytosol | 4.2.1.22 | 1590_._233_._peg_._1325 or 1590_._233_._peg_._1325 | -
rxn08308_c: CDP-diacylglycerol synthetase (n-C14:1) | CTP + 1,2-ditetradec-7-enoyl-sn-glycerol 3-phosphate <=> PPi + H+ + CDP-1,2-ditetradec-7-enoylglycerol | cytosol | 2.7.7.41 | 1590_._233_._peg_._727 | -
rxn08971_c: NADH dehydrogenase (menaquinone-8 & 0 protons) | NADH + H+ + Menaquinone 8 => NAD + Menaquinol 8 | cytosol | 1.6.5.3 | 1590_._233_._peg_._2135 | -
rxn08976_c: quinone reductase | NADH + H+ + 2-Demethylmenaquinone 8 => NAD + 2-Demethylmenaquinol 8 | cytosol | 1.6.5.2, 1.6.5.3 | 1590_._233_._peg_._2135 | -
rxn03185_c: rxn03185 | CMP-N-acetylneuraminate + GD1a <=> CMP + H+ + GT1b | cytosol | 2.4.99.8 | 1590_._233_._peg_._1735 | -
rxn02687_c: rxn02687 | NAD + (R)-Mandelate <=> NADH + H+ + Benzoylformate | cytosol | 1.1.1.379, 1.2.1.- | 1590_._233_._peg_._5 | -
rxn02703_c: ATP:sedoheptulose 1-phosphotransferase | ATP + Volemulose <=> ADP + Sedoheptulose 1-phosphate | cytosol | 2.7.1.3 | 1590_._233_._peg_._1197 | -
rxn08521_c: reduced-riboflavin:NAD+ oxidoreductase | NADH + 2 H+ + Riboflavin <=> NAD + Reduced riboflavin | cytosol | 1.5.1.30, 1.5.1.41 | 1590_._233_._peg_._1738 | -
rxn02113_c: 2-Acetolactate carboxy-lyase | H+ + ALCTT => CO2 + ACTN | cytosol | 4.1.1.5 | 1590_._233_._peg_._747 | -
rxn10060_c: NAD kinase (dTTP) | NAD + TTP <=> NADP + H+ + dTDP | cytosol | 2.7.1.23 | 1590_._233_._peg_._2058 | -
rxn12638_c: methionyl aminopeptidase | H2O + gly-pro-L => Glycine + L-Proline | cytosol | - | 1590_._233_._peg_._1324 or 1590_._233_._peg_._1742 | -
rxn10222_c: isotetradecanoyl-phosphatidate cytidylyltransferase | CTP + 1,2-diisotetradecanoyl-sn-glycerol 3-phosphate <=> PPi + H+ + CDP-1,2-diisotetradecanoylglycerol | cytosol | 2.7.7.41 | 1590_._233_._peg_._727 | -
rxn08792_c: lactate oxidation | L-Lactate + Ubiquinone-8 => Pyruvate + Ubiquinol-8 | cytosol | 1.1.2.3 | 1590_._233_._peg_._1512 or 1590_._233_._peg_._1535 or 1590_._233_._peg_._213 or 1590_._233_._peg_._2449 or 1590_._233_._peg_._435 | -
rxn02185_c: 2-Acetolactate pyruvate-lyase (carboxylating) | TPP + ALCTT <=> Pyruvate + 2-Hydroxyethyl-ThPP | cytosol | 2.2.1.6 | 1590_._233_._peg_._390 | -
rxn03848_c: Biuret amidohydrolase | H2O + H+ + Biuret <=> CO2 + NH3 + Urea | cytosol | 3.5.1.84 | 1590_._233_._peg_._802 or 1590_._233_._peg_._821 | -
rxn00798_c: D-ribose aldose-ketose-isomerase | D-Ribose <=> D-Ribulose | cytosol | 5.3.1.20 | 1590_._233_._peg_._1687 | -
rxn10322_c: isopentadecanoyl-lipoteichoic acid synthesis (n=24), unlinked, D-alanine substituted | 24 ATP + 24 D-Alanine + Isopentadecanoyllipoteichoic acid (n=24), linked, unsubstituted => 24 PPi + 24 AMP + 48 H+ + Isopentadecanoyllipoteichoic acid (n=24), linked, D-alanine substituted | cytosol | - | 1590_._233_._peg_._757 | -
rxn05450_c: 14-methyl-trans-pentadec-2-enoyl-ACP:NAD+ oxidoreductase (A-specific) | NADH + H+ + 14-methyl-trans-pentadec-2-enoyl-ACP => NAD + 14-methyl-pentadecanoyl-ACP | cytosol | 1.3.1.0 | 1590_._233_._peg_._1663 | -
rxn03406_c: Undecaprenyl-diphospho-N-acetylmuramoyl-(N-acetylglucosamine)- | ATP + NH3 + Undecaprenyl-diphospho-N-acetylmuramoyl-(N-acetylglucosamine)-L-alanyl-D-glutamyl-L-lysyl-D-alanyl-D-alanine => ADP + Phosphate + H+ + Undecaprenyl-diphospho-N-acetylmuramoyl-(N-acetylglucosamine)-L-alanyl-D-glutaminyl-L-lysyl-D-alanyl-D-alanine | cytosol | 6.3.1.2 | 1590_._233_._peg_._1754 or 1590_._233_._peg_._2787 | -
rxn05448_c: 10-methyl-trans-undec-2-enoyl-ACP:NAD+ oxidoreductase (A-specific) | NADH + H+ + 10-methyl-trans-undec-2-enoyl-ACP => NAD + 10-methyl-undecanoyl-ACP | cytosol | 1.3.1.0 | 1590_._233_._peg_._1663 | -
rxn05425_c: 10-methyl-undecanoyl-ACP:malonyl-[acyl-carrier-protein] C-acyltransferase (decarboxylating) | Malonyl-acyl-carrierprotein- + 10-methyl-undecanoyl-ACP => CO2 + ACP + 12-methyl-3-oxo-tridecanoyl-ACP | cytosol | 2.3.1.0 | (1590_._233_._peg_._1476 or 1590_._233_._peg_._1673) and 1590_._233_._peg_._1669 | -
rxn05446_c: 6-methyl-trans-hept-2-enoyl-ACP:NAD+ oxidoreductase (A-specific) | NADH + H+ + 6-methyl-trans-hept-2-enoyl-ACP => NAD + 6-methyl-heptanoyl-ACP | cytosol | 1.3.1.0 | 1590_._233_._peg_._1663 | -
rxn05417_c: 6-methyl-heptanoyl-ACP:malonyl-[acyl-carrier-protein] C-acyltransferase (decarboxylating) | Malonyl-acyl-carrierprotein- + 6-methyl-heptanoyl-ACP => CO2 + ACP + 8-methyl-3-oxo-nonanoyl-ACP | cytosol | 2.3.1.0 | (1590_._233_._peg_._1476 or 1590_._233_._peg_._1673) and 1590_._233_._peg_._1669 | -
rxn09562_c: guanylate kinase (GMP:dATP) | H+ + dATP + GMP <=> GDP + dADP | cytosol | - | 1590_._233_._peg_._1726 | -
rxn03282_c: rxn03282 | NAD + 5beta-Cholestane-3alpha,7alpha,26-triol <=> NADH + H+ + 3alpha,7alpha-Dihydroxy-5beta-cholestan-26-al | cytosol | 1.1.1.1 | 1590_._233_._peg_._1263 or 1590_._233_._peg_._1398 or 1590_._233_._peg_._1554 or 1590_._233_._peg_._1679 or 1590_._233_._peg_._2600 | -
rxn01259_c: Isomaltose 6-alpha-D-glucanohydrolase | H2O + Brachiose => 2 D-Glucose | cytosol | 3.2.1.10 | 1590_._233_._peg_._1597 or 1590_._233_._peg_._1600 or 1590_._233_._peg_._3184 | -
rxn13784_c: RNA transcription | => RNA transcription | cytosol | - | 1590_._233_._peg_._1707 and 1590_._233_._peg_._2528 and 1590_._233_._peg_._2529 and 1590_._233_._peg_._2562 and 1590_._233_._peg_._348 and 1590_._233_._peg_._378 and 1590_._233_._peg_._379 and 1590_._233_._peg_._734 and 1590_._233_._peg_._954 | -
rxn11684_c: farnesyl-diphosphate:farnesyl-diphosphate farnesyltransferase (4,4'-diapophytoene forming) | 2 PPi + 2 H+ + Dehydrosqualene => 2 Farnesyldiphosphate | cytosol | 2.5.1.96 | 1590_._233_._peg_._3195 | -
rxn02584_c: N-Methylhexanamide amidohydrolase | H2O + N-Methylhexanamide <=> Methanamine + Hexanoate | cytosol | 3.5.1.39 | 1590_._233_._peg_._254 | -
rxn08306_c: CDP-diacylglycerol synthetase (n-C12:0) | CTP + 1,2-didodecanoyl-sn-glycerol 3-phosphate <=> PPi + H+ + CDP-1,2-didodecanoylglycerol | cytosol | 2.7.7.41 | 1590_._233_._peg_._727 | -
rxn02379_c: alpha-D-Hexose 1-phosphate 1,6-phosphomutase | alpha-D-Hexose 1-phosphate <=> alpha-D-Hexose 6-phosphate | cytosol | 5.4.2.2 | 1590_._233_._peg_._2505 or 1590_._233_._peg_._2535 or 1590_._233_._peg_._2846 | -
rxn05735_c: aldehyde dehydrogenase (aminoacetaldehyde, NAD) | H2O + NAD + Aminoacetaldehyde => NADH + Glycine + 2 H+ | cytosol | - | 1590_._233_._peg_._2521 | -
rxn10321_c: isotetradecanoyl-lipoteichoic acid synthesis (n=24), unlinked, D-alanine substituted | 24 ATP + 24 D-Alanine + Isotetradecanoyllipoteichoic acid (n=24), linked, unsubstituted => 24 PPi + 24 AMP + 48 H+ + Isotetradecanoyllipoteichoic acid (n=24), linked, D-alanine substituted | cytosol | - | 1590_._233_._peg_._757 | -
rxn12643_c: aminopeptidase | H2O + Ala-Leu => L-Alanine + L-Leucine | cytosol | 3.4.13.18 | 1590_._233_._peg_._1324 or 1590_._233_._peg_._1742 | -
rxn05872_c: Secondary_alcohol:NAD+ oxidoreductase | NAD + Secondary alcohol <=> NADH + H+ + Ketone | cytosol | 1.1.1.1 | 1590_._233_._peg_._1263 or 1590_._233_._peg_._1398 or 1590_._233_._peg_._1554 or 1590_._233_._peg_._1679 or 1590_._233_._peg_._2600 | -
rxn10299_c: myristoyl-lipoteichoic acid synthesis (n=24), linked, glucose substituted | 24 UDP-glucose + Myristoyllipoteichoic acid (n=24), linked, unsubstituted <=> 24 UDP + Myristoyllipoteichoic acid (n=24), linked, glucose substituted | cytosol | 2.4.1.52 | 1590_._233_._peg_._2381 or 1590_._233_._peg_._576 or 1590_._233_._peg_._577 or 1590_._233_._peg_._578 | -
rxn13782_c: Protein biosynthesis | => Protein biosynthesis | cytosol | - | (1590_._233_._peg_._1001 or 1590_._233_._peg_._1766) and (1590_._233_._peg_._1432 or 1590_._233_._peg_._1566) and (1590_._233_._peg_._384 or 1590_._233_._peg_._471) and 1590_._233_._peg_._1006 and 1590_._233_._peg_._1007 and 1590_._233_._peg_._1259 and 1590_._233_._peg_._1698 and 1590_._233_._peg_._1702 and 1590_._233_._peg_._1714 and 1590_._233_._peg_._1722 and 1590_._233_._peg_._1743 and 1590_._233_._peg_._1745 and 1590_._233_._peg_._1775 and 1590_._233_._peg_._1776 and 1590_._233_._peg_._1810 and 1590_._233_._peg_._1811 and 1590_._233_._peg_._1813 and 1590_._233_._peg_._1948 and 1590_._233_._peg_._1964 and 1590_._233_._peg_._2064 and 1590_._233_._peg_._228 and 1590_._233_._peg_._236 and 1590_._233_._peg_._2550 and 1590_._233_._peg_._2552 and 1590_._233_._peg_._2554 and 1590_._233_._peg_._2561 and 1590_._233_._peg_._275 and 1590_._233_._peg_._2810 and 1590_._233_._peg_._3073 and 1590_._233_._peg_._3074 and 1590_._233_._peg_._3075 and 1590_._233_._peg_._334 and 1590_._233_._peg_._335 and 1590_._233_._peg_._347 and 1590_._233_._peg_._349 and 1590_._233_._peg_._350 and 1590_._233_._peg_._354 and 1590_._233_._peg_._355 and 1590_._233_._peg_._356 and 1590_._233_._peg_._357 and 1590_._233_._peg_._358 and 1590_._233_._peg_._359 and 1590_._233_._peg_._360 and 1590_._233_._peg_._361 and 1590_._233_._peg_._362 and 1590_._233_._peg_._363 and 1590_._233_._peg_._364 and 1590_._233_._peg_._365 and 1590_._233_._peg_._366 and 1590_._233_._peg_._367 and 1590_._233_._peg_._368 and 1590_._233_._peg_._369 and 1590_._233_._peg_._370 and 1590_._233_._peg_._371 and 1590_._233_._peg_._372 and 1590_._233_._peg_._373 and 1590_._233_._peg_._375 and 1590_._233_._peg_._376 and 1590_._233_._peg_._423 and 1590_._233_._peg_._428 and 1590_._233_._peg_._463 and 1590_._233_._peg_._582 and 1590_._233_._peg_._652 and 1590_._233_._peg_._653 and 1590_._233_._peg_._722 and 1590_._233_._peg_._779 and 1590_._233_._peg_._956 and 1590_._233_._peg_._957 and 1590_._233_._peg_._964 and 1590_._233_._peg_._971 and 1590_._233_._peg_._972 and 1590_._233_._peg_._995 and 1590_._233_._peg_._996 | -
rxn05734_c: aldehyde dehydrogenase (glyoxylate, NAD) | H2O + NAD + Glyoxalate <=> NADH + 2 H+ + Oxalate | cytosol | - | 1590_._233_._peg_._2521 | -
rxn08310_c: CDP-diacylglycerol synthetase (n-C16:1) | CTP + 1,2-dihexadec-9-enoyl-sn-glycerol 3-phosphate <=> PPi + H+ + CDP-1,2-dihexadec-9-enoylglycerol | cytosol | 2.7.7.41 | 1590_._233_._peg_._727 | -
rxn10224_c: anteisopentadecanoyl-phosphatidate cytidylyltransferase | CTP + 1,2-dianteisopentadecanoyl-sn-glycerol 3-phosphate <=> PPi + H+ + CDP-1,2-dianteisopentadecanoylglycerol | cytosol | 2.7.7.41 | 1590_._233_._peg_._727 | -
rxn10316_c: palmitoyl-lipoteichoic acid synthesis (n=24), unlinked, D-alanine substituted | 24 ATP + 24 D-Alanine + Palmitoyllipoteichoic acid (n=24), linked, unsubstituted => 24 PPi + 24 AMP + 48 H+ + Palmitoyllipoteichoic acid (n=24), linked, D-alanine substituted | cytosol | - | 1590_._233_._peg_._757 | -
rxn10324_c: isohexadecanoyl-lipoteichoic acid synthesis (n=24), unlinked, D-alanine substituted | 24 ATP + 24 D-Alanine + Isohexadecanoyllipoteichoic acid (n=24), linked, unsubstituted => 24 PPi + 24 AMP + 48 H+ + Isohexadecanoyllipoteichoic acid (n=24), linked, D-alanine substituted | cytosol | - | 1590_._233_._peg_._757 | -
rxn09989_c: Maltodextrin glucosidase (dextrin) | 5 H2O + Dextrin => 6 D-Glucose | cytosol | - | 1590_._233_._peg_._1597 or 1590_._233_._peg_._1600 or 1590_._233_._peg_._3184 | -
rxn10305_c: anteisopentadecanoyl-lipoteichoic acid synthesis (n=24), linked, glucose substituted | 24 UDP-glucose + Anteisopentadecanoyllipoteichoic acid (n=24), linked, unsubstituted <=> 24 UDP + Anteisopentadecanoyllipoteichoic acid (n=24), linked, glucose substituted | cytosol | 2.4.1.52 | 1590_._233_._peg_._2381 or 1590_._233_._peg_._576 or 1590_._233_._peg_._577 or 1590_._233_._peg_._578 | -
rxn02737_c: UDPglucosamine 4-epimerase | UDP-glucosamine <=> UDP-galactosamine | cytosol | 5.1.3.16 | 1590_._233_._peg_._1028 or 1590_._233_._peg_._519 or 1590_._233_._peg_._673 | -
rxn08025_c: Arbutin 6-phosphate glucohydrolase | H2O + Arbutin-6P <=> D-glucose-6-phosphate + Quinol | cytosol | 3.2.1.86 | 1590_._233_._peg_._1373 or 1590_._233_._peg_._1976 or 1590_._233_._peg_._2171 or 1590_._233_._peg_._2172 | -
rxn04020_c: trehalose 6-phosphate:phosphate b-D-glucosyltransferase | Phosphate + Trehalose 6-phosphate <=> D-glucose-6-phosphate + beta-D-Glucose 1-phosphate | cytosol | 2.4.1.216 | 1590_._233_._peg_._2533 or 1590_._233_._peg_._2534 or 1590_._233_._peg_._2845 | -
rxn09992_c: 6-phospho-beta-glucosidase | H2O + Salicin-6P => D-glucose-6-phosphate + Saligenin | cytosol | - | 1590_._233_._peg_._1373 or 1590_._233_._peg_._1976 or 1590_._233_._peg_._2171 or 1590_._233_._peg_._2172 | -
rxn00265_c: citrate oxaloacetate-lyase (forming acetate from the pro-S carboxymethyl group of citrate) | Citrate <=> Acetate + Oxaloacetate | cytosol | 4.1.3.6 | 1590_._233_._peg_._1506 or 1590_._233_._peg_._1505 or 1590_._233_._peg_._1507 | -
rxn01754_c: ATP:erythritol 4-phosphotransferase | ATP + Phycite <=> ADP + D-Erythritol 4-phosphate | cytosol | 2.7.1.27 | 1590_._233_._peg_._1135 or 1590_._233_._peg_._2098 | -
rxn05460_c: 3-Oxooctodecanoyl-ACP:malonyl-[acyl-carrier-protein] C-acyltransferase (decarboxylating) | hexadecanoyl-acp + Malonyl-acyl-carrierprotein- => CO2 + ACP + 3-Oxooctodecanoyl-ACP | cytosol | 2.3.1.0 | (1590_._233_._peg_._1476 or 1590_._233_._peg_._1673) and 1590_._233_._peg_._1669 | -
rxn04132_c: rxn04132 | H2O + 5-Hydroxyisourate => CO2 + H+ + (R)-Allantoin | cytosol | - | - | -
rxn08793_c: L-Lactate dehydrogenase (menaquinone) | L-Lactate + Menaquinone 8 => Pyruvate + Menaquinol 8 | cytosol | 1.1.2.3 | 1590_._233_._peg_._1512 or 1590_._233_._peg_._1535 or 1590_._233_._peg_._213 or 1590_._233_._peg_._2449 or 1590_._233_._peg_._435 | -
rxn10323_c: anteisopentadecanoyl-lipoteichoic acid synthesis (n=24), unlinked, D-alanine substituted | 24 ATP + 24 D-Alanine + Anteisopentadecanoyllipoteichoic acid (n=24), linked, unsubstituted => 24 PPi + 24 AMP + 47 H+ + Anteisopentadecanoyllipoteichoic acid (n=24), linked, D-alanine substituted | cytosol | - | 1590_._233_._peg_._757 | -
rxn03378_c: Se-Adenosylselenohomocysteine hydrolase | H2O + Se-Adenosylselenohomocysteine <=> Adenosine + Selenohomocysteine | cytosol | 3.3.1.1 | 1590_._233_._peg_._1684 | -
rxn03380_c: L-Serine hydro-lyase (adding homocysteine) | L-Serine + Selenohomocysteine <=> H2O + Selenocystathionine | cytosol | 4.2.1.22 | 1590_._233_._peg_._1325 | -
rxn06197_c: ATP:protein-L-histidine N(pi)-phosphotransferase | ATP + Protein histidine <=> ADP + H+ + Protein N-pros-phosphohistidine | cytosol | 2.7.13.1 | 1590_._233_._peg_._1617 or 1590_._233_._peg_._2131 or 1590_._233_._peg_._308 | -
rxn10303_c: isotetradecanoyl-lipoteichoic acid synthesis (n=24), linked, glucose substituted | 24 UDP-glucose + Isotetradecanoyllipoteichoic acid (n=24), linked, unsubstituted <=> 24 UDP + Isotetradecanoyllipoteichoic acid (n=24), linked, glucose substituted | cytosol | 2.4.1.52 | 1590_._233_._peg_._2381 or 1590_._233_._peg_._576 or 1590_._233_._peg_._577 or 1590_._233_._peg_._578 | -
rxn08312_c: CDP-diacylglycerol synthetase (n-C18:1) | CTP + 1,2-dioctadec-11-enoyl-sn-glycerol 3-phosphate <=> PPi + H+ + CDP-1,2-dioctadec-11-enoylglycerol | cytosol | 2.7.7.41 | 1590_._233_._peg_._727 | -
rxn06750_c: rxn06750 | CMP-N-acetylneuraminate + GM2 <=> CMP + H+ + GD2 | cytosol | 2.4.99.8 | 1590_._233_._peg_._1735 | -
rxn08309_c: CDP-diacylglycerol synthetase (n-C16:0) | CTP + 1,2-dihexadecanoyl-sn-glycerol 3-phosphate <=> PPi + H+ + CDP-1,2-dihexadecanoylglycerol | cytosol | 2.7.7.41 | 1590_._233_._peg_._727 | -
rxn03892_c: PPTT | Isopentenyldiphosphate + pendp => PPi + H+ + all-trans-Hexaprenyl diphosphate | cytosol | 2.5.1.-, 2.5.1.33 | (1590_._233_._peg_._1486 or 1590_._233_._peg_._346) or 1590_._233_._peg_._345 | -
rxn03891_c: trans-hexaprenyltranstransferase | Isopentenyldiphosphate + all-trans-Hexaprenyl diphosphate => PPi + H+ + all-trans-Heptaprenyl diphosphate | cytosol | 2.5.1.-, 2.5.1.30 | (1590_._233_._peg_._1486 or 1590_._233_._peg_._346) and 1590_._233_._peg_._345 | -
rxn12008_c: rxn12008 | Isopentenyldiphosphate + all-trans-Heptaprenyl diphosphate => PPi + H+ + Farnesylfarnesylgeraniol | cytosol | 2.5.1.- | - | -
rxn05445_c: 4-methyl-trans-pent-2-enoyl-ACP:NAD+ oxidoreductase (A-specific) | NADH + H+ + 4-methyl-trans-pent-2-enoyl-ACP => NAD + 4-methyl-pentanoyl-ACP | cytosol | 1.3.1.0 | 1590_._233_._peg_._1663 | -
rxn05413_c: 4-methyl-pentanoyl-ACP:malonyl-[acyl-carrier-protein] C-acyltransferase (decarboxylating) | Malonyl-acyl-carrierprotein- + 4-methyl-pentanoyl-ACP => CO2 + ACP + 6-methyl-3-oxo-heptanoyl-ACP | cytosol | 2.3.1.0 | (1590_._233_._peg_._1476 or 1590_._233_._peg_._1673) and 1590_._233_._peg_._1669 | -
rxn05449_c: 12-methyl-trans-tridec-2-enoyl-ACP:NAD+ oxidoreductase (A-specific) | NADH + H+ + 12-methyl-trans-tridec-2-enoyl-ACP => NAD + 12-methyl-tridecanoyl-ACP | cytosol | 1.3.1.0 | 1590_._233_._peg_._1663 | -
rxn05429_c: 12-methyl-tridecanoyl-ACP:malonyl-[acyl-carrier-protein] C-acyltransferase (decarboxylating) | Malonyl-acyl-carrierprotein- + 12-methyl-tridecanoyl-ACP => CO2 + ACP + 14-methyl-3-oxo-pentadecanoyl-ACP | cytosol | 2.3.1.0 | (1590_._233_._peg_._1476 or 1590_._233_._peg_._1673) and 1590_._233_._peg_._1669 | -
rxn06870_c: [Protein]-L-serine epimerase | Protein serine <=> [Protein]-D-serine | cytosol | 5.1.1.16 | 1590_._233_._peg_._283 | -
rxn00773_c: ADP:D-ribose-5-phosphate adenylyltransferase | ADP + ribose-5-phosphate <=> Phosphate + ADPribose | cytosol | 2.7.7.35 | 1590_._233_._peg_._1315 or 1590_._233_._peg_._2451 | -
rxn06728_c: CMP-N-acetylneuraminate:alpha-N-acetylneuraminyl-2,3-beta-D-galactoside alpha-2,8-N-acetylneuraminyltransferase | CMP-N-acetylneuraminate + alpha-N-Acetylneuraminyl-2,3-beta-D-galactosyl-R <=> CMP + H+ + alpha-N-Acetylneuraminyl-2,8-alpha-N-acetylneuraminyl-2,3-beta-D- galactosyl-R | cytosol | 2.4.99.8 | 1590_._233_._peg_._1735 | -
rxn10306_c: isohexadecanoyl-lipoteichoic acid synthesis (n=24), linked, glucose substituted | 24 UDP-glucose + Isohexadecanoyllipoteichoic acid (n=24), linked, unsubstituted <=> 24 UDP + Isohexadecanoyllipoteichoic acid (n=24), linked, glucose substituted | cytosol | 2.4.1.52 | 1590_._233_._peg_._2381 or 1590_._233_._peg_._576 or 1590_._233_._peg_._577 or 1590_._233_._peg_._578 | -
rxn02391_c: Lysolecithin 2,3-acylmutase | 3-Lysolecithin <=> 2-Lysolecithin | cytosol | 5.4.1.1 | 1590_._233_._peg_._1123 | -
rxn06322_c: ADP:alpha-D-aldose-1-phosphate adenylyltransferase | ADP + beta-L-Aldose 1-phosphate <=> Phosphate + H+ + ADP-aldose | cytosol | 2.7.7.36 | 1590_._233_._peg_._626 | -
rxn10223_c: isopentadecanoyl-phosphatidate cytidylyltransferase | CTP + 1,2-diisopentadecanoyl-sn-glycerol 3-phosphate <=> PPi + H+ + CDP-1,2-diisopentadecanoylglycerol | cytosol | 2.7.7.41 | 1590_._233_._peg_._727 | -
rxn01241_c: Dihydrolipoamide:NAD+ oxidoreductase | NAD + Dihydrolipoamide <=> NADH + H+ + Lipoamide | cytosol | 1.8.1.4 | 1590_._233_._peg_._806 | -
rxn01243_c: 2-oxoglutarate:[dihydrolipoyllysine-residue succinyltransferase]-lipoyllysine 2-oxidoreductase (decarboxylating, acceptor-succinylating) | 2-Oxoglutarate + H+ + Lipoamide <=> CO2 + S-Succinyldihydrolipoamide | cytosol | 1.2.4.2 | 1590_._233_._peg_._2623 | -
rxn00608_c: 6-phospho-beta-D-glucosyl-(1->4)-D-glucose 6-phosphoglucohydrolase | H2O + cellobiose 6-phoshate => D-Glucose + D-glucose-6-phosphate | cytosol | 3.2.1.86 | (1590_._233_._peg_._1373 or 1590_._233_._peg_._1976 or 1590_._233_._peg_._2171 or 1590_._233_._peg_._2172) or (1590_._233_._peg_._1373 or 1590_._233_._peg_._1976 or 1590_._233_._peg_._2171 or 1590_._233_._peg_._2172) | -
rxn05447_c: 8-methyl-trans-non-2-enoyl-ACP:NAD+ oxidoreductase (A-specific) | NADH + H+ + 8-methyl-trans-non-2-enoyl-ACP => NAD + 8-methyl-nonanoyl-ACP | cytosol | 1.3.1.0 | 1590_._233_._peg_._1663 | -
rxn05421_c: 8-methyl-nonanoyl-ACP:malonyl-[acyl-carrier-protein] C-acyltransferase (decarboxylating) | Malonyl-acyl-carrierprotein- + 8-methyl-nonanoyl-ACP => CO2 + ACP + 10-methyl-3-oxo-undecanoyl-ACP | cytosol | 2.3.1.0 | (1590_._233_._peg_._1476 or 1590_._233_._peg_._1673) and 1590_._233_._peg_._1669 | -
rxn03409_c: Undecaprenyl-diphospho-N-acetylmuramoyl-(N-acetylglucosamine)- | ATP + NH3 + Undecaprenyl-diphospho-N-acetylmuramoyl--N-acetylglucosamine-L-ala-D-glu-meso-2-6-diaminopimeloyl-D-ala-D-ala => ADP + Phosphate + H+ + Undecaprenyl-diphospho-N-acetylmuramoyl-(N-acetylglucosamine)-L-alanyl-D-glutaminyl-meso-2,6-diaminopimeloyl-D-alanyl-D-alanine | cytosol | 6.3.1.2 | 1590_._233_._peg_._1754 or 1590_._233_._peg_._2787 | -
rxn10192_c: CDP-glycerol:poly(glycerophosphate) glycerophosphotransferase | 45 CDPglycerol + N-Acetyl-beta-D-mannosaminyl-1,4-N-acetyl-D- glucosaminyldiphosphoundecaprenol <=> 45 CMP + 45 H+ + Prenol-45n teichoic acid | cytosol | 2.7.8.12 | 1590_._233_._peg_._1313 | -
rxn10193_c: Poly(glycerol-phosphate) alpha-glucosyltransferase | 45 UDP-glucose + Prenol-45n teichoic acid <=> 45 UDP + Prenol-45n teichoic acid-glucose substituted | cytosol | 2.4.1.52 | 1590_._233_._peg_._2381 or 1590_._233_._peg_._576 or 1590_._233_._peg_._577 or 1590_._233_._peg_._578 | -
rxn10191_c: D-alanine-poly(phosphoribitol) ligase | 45 ATP + 45 D-Alanine + Prenol-45n teichoic acid => 45 PPi + 45 AMP + 90 H+ + Prenol-45n teichoic acid-alanine substituted | cytosol | 6.1.1.13 | 1590_._233_._peg_._754 and 1590_._233_._peg_._755 and 1590_._233_._peg_._757 | -
rxn10052_c: adenylate kinase (Inorganic triphosphate) | AMP + Triphosphate <=> ADP + PPi | cytosol | - | 1590_._233_._peg_._352 | -
rxn04133_c: rxn04133 | H2O + 5-Hydroxyisourate => CO2 + H+ + Allantoin | cytosol | - | - | -
rxn00231_c: Acetamide amidohydrolase | H2O + Acetamide => NH3 + Acetate | cytosol | 3.5.1.4 | 1590_._233_._peg_._1947 | -
rxn09296_c: hydrogen peroxide reductase (thioredoxin) | H2O2 + trdrd => 2 H2O + trdox | cytosol | 1.11.1.- | Thioredoxin or Thioredoxin or Thioredoxin | -
rxn05464_c: trans-Octodec-2-enoyl-ACP:NAD+ oxidoreductase (A-specific) | NADH + H+ + trans-Octodec-2-enoyl-ACP => NAD + Octodecanoyl-ACP | cytosol | 1.3.1.0 | 1590_._233_._peg_._1663 | -
rxn06759_c: rxn06759 | CMP-N-acetylneuraminate + GM1 <=> CMP + H+ + GD1b | cytosol | 2.4.99.8 | 1590_._233_._peg_._1735 | -
rxn08307_c: CDP-diacylglycerol synthetase (n-C14:0) | CTP + 1,2-ditetradecanoyl-sn-glycerol 3-phosphate <=> PPi + H+ + CDP-1,2-ditetradecanoylglycerol | cytosol | 2.7.7.41 | 1590_._233_._peg_._727 | -
rxn00905_c: 2-dehydropantoate formaldehyde-lyase (3-methyl-2-oxobutanoate-forming) | 2-Dehydropantoate <=> Formaldehyde + 3-Methyl-2-oxobutanoate | cytosol | 2.1.2.11, 4.1.2.12 | 1590_._233_._peg_._2223 | -
rxn03618_c: formaldehyde:NAD+ oxidoreductase (mycothiol-formylating) | NAD + Formaldehyde + Mycothiol <=> NADH + H+ + S-Formylmycothiol | cytosol | 1.2.1.-, 1.2.1.66 | 1590_._233_._peg_._5 | -
rxn11584_c: rxn11584 | H2O + Aryl dialkyl phosphate <=> H+ + Phenol + Dialkyl phosphate | cytosol | 3.1.8.1 | 1590_._233_._peg_._1030 | -
rxn12224_c: 2-octaprenyl-6-methoxyphenol hydroxylase | O2 + 2-Octaprenyl-6-methoxyphenol => H2O + 2-Octaprenyl-6-methoxy-1,4-benzoquinone | cytosol | - | - | -
rxn08815_c: Lysophospholipase L1 (2-acylglycerophosphoglycerol, n-C18:0) (periplasm) | H+ + ocdca + Glycerophosphoglycerol => H2O + 1-Acyl-sn-glycero-3-phosphoglycerol octadecanoyl | cytosol | 3.1.1.5 | - | -
rxn09163_c: Phospholipase A2 (phosphatidylglycerol, n-C18:0) (periplasm) | H+ + ocdca + 1-Acyl-sn-glycero-3-phosphoglycerol octadecanoyl => H2O + Phosphatidylglycerol dioctadecanoyl | cytosol | 3.1.1.4 | - | -
rxn10336_c: stearoyl-cardiolipin synthase | 2 Phosphatidylglycerol dioctadecanoyl => Glycerol + Stearoylcardiolipin (B. subtilis) | cytosol | - | - | -
rxn00137_c: Adenosine 3',5'-bisphosphate 3'-phosphohydrolase | H2O + Adenosine 3-5-bisphosphate => Phosphate + AMP | cytosol | 3.1.3.7 | - | -
rxn12225_c: 2-octaprenylphenol hydroxylase | O2 + 2 2-Octaprenylphenol => 2 2-Octaprenyl-6-hydroxyphenol | cytosol | - | - | -
rxn13399_c: Squalene epoxidase, endoplasmic reticular (NAD) | H2O + NAD + Squalene 2,3-oxide => NADH + O2 + H+ + Supraene | cytosol | - | - | -
rxn10197_c: TECA4S | H2O + 30 UDP-glucose + 30 UDP-N-acetyl-D-galactosamine => 30 UDP + 30 H+ + 30 UMP + tcam | cytosol | - | - | -
rxn11944_c: Methyltransferase | S-Adenosyl-L-methionine + Tetrahydropteroyltri-L-glutamate => S-Adenosyl-homocysteine + H+ + 5-Methyltetrahydropteroyltri-L-glutamate | cytosol | 2.1.1.- | 1590_._233_._peg_._2767 or 1590_._233_._peg_._623 | -
rxn06372_c: S-Adenosyl-L-methionine:unsaturated-phospholipid methyltransferase (methenylating) | S-Adenosyl-L-methionine + Phospholipid olefinic fatty acid <=> S-Adenosyl-homocysteine + H+ + Phospholipid methylene fatty acid | cytosol | 2.1.1.16 | 1590_._233_._peg_._560 | -
rxn13661_c: S-adenosylmethione:2-demthylmenaquinone methyltransferase (menaquinone 7) | S-Adenosyl-homocysteine + H+ + Menaquinone 7 => S-Adenosyl-L-methionine + 2dmmq7 | cytosol | - | - | -
rxn05267_c: 1,4-dihydroxy-2-naphthoate octaprenyltransferase | NADH + CO2 + PPi + H+ + 2dmmq7 => NAD + 1-4-Dihydroxy-2-naphthoate + all-trans-Heptaprenyl diphosphate | cytosol | - | - | -
rxn12158_c: ADP:alpha-D-aldose-1-phosphate adenylyltransferase | ADP + Glucose-1-phosphate <=> Phosphate + ADPglucose | cytosol | 2.7.7.36 | 1590_._233_._peg_._626 | -
rxn08615_c: glycogen synthase (ADPGlc) | ADPglucose + glycogen(n-1) <=> ADP + Glycogen | cytosol | 2.4.1.21 | 1590_._233_._peg_._2540 | -
rxn05740_c: 1,4-alpha-glucan-branching enzyme | Phosphate + Glycogen <=> Glucose-1-phosphate + glycogen(n-1) | cytosol | - | 1590_._233_._peg_._2539 | -
rxn06672_c: biotin-carboxyl-carrier-protein:carbon-dioxide ligase (ADP-forming) | ATP + H2CO3 + Holo-[carboxylase] <=> ADP + Phosphate + H+ + Carboxybiotin-carboxyl-carrier protein | cytosol | 6.3.4.14 | (1590_._233_._peg_._1152 or 1590_._233_._peg_._1546) and (1590_._233_._peg_._1478 or 1590_._233_._peg_._1666) | -
rxn06673_c: Acetyl-CoA:carbon-dioxide ligase (ADP-forming) | Acetyl-CoA + Carboxybiotin-carboxyl-carrier protein => Malonyl-CoA + Holo-[carboxylase] | cytosol | 6.4.1.2 | (1590_._233_._peg_._1479 or 1590_._233_._peg_._1665) and (1590_._233_._peg_._1480 or 1590_._233_._peg_._1664) | -